CMP-8-amino-3,8-dideoxy-D-manno-octulosonate biosynthesis in an organism or community that the file does not name
Subsystem of GCA_010669225.1 (dienerlab/2026_strain_course), a genome-scale metabolic model of an organism or community that the file does not name. It holds 3 reactions and 2 genes.

1. D-arabinose-5-phosphate aldose-ketose-isomerase, EC 5.3.1.13
   D-Arabinose5-phosphate ⇌ D-Ribulose5-phosphate  (cytosol)
   Genes: CP048627_1_2060

2. phosphoenolpyruvate:D-arabinose-5-phosphate C-(1-carboxyvinyl)transferase (phosphate-hydrolysing, 2-carboxy-2-oxoethyl-forming), EC 2.5.1.55
   H2O + Phosphoenolpyruvate + D-Arabinose5-phosphate → Phosphate + 3-Deoxy-D-manno-octulosonate8-phosphate  (cytosol)
   Genes: CP048627_1_2061

3. 3-Deoxy-D-manno-octulosonate-8-phosphate 8-phosphohydrolase, EC 3.1.3.45
   H2O + 3-Deoxy-D-manno-octulosonate8-phosphate → Phosphate + KDO  (cytosol)